Cardiolipin Biosynthesis CL(8:0/i-12:0/18:2(9Z,11Z)/20:0) (SMP0428795)

Organism: Mus musculus
Category: Metabolite Pathway / Metabolic

Reactions among these elements
1. Dihydroxyacetone phosphate + NADH => Glycerol 3-phosphate + NAD; catalyst: Glycerol-3-phosphate dehydrogenase [NAD(+)], cytoplasmic (Gpd1)
2. Octanoyl-CoA + Glycerol 3-phosphate => Coenzyme A + LysoPA(8:0/0:0); catalyst: Glycerol-3-phosphate acyltransferase (Gpam)
3. LysoPA(8:0/0:0) + Isododecanoyl-CoA => Coenzyme A + PA(8:0/i-12:0); catalyst: 1-Acyl-sn-glycerol-3-phosphate acyltransferase epsilon

Proteins
Glycerol-3-phosphate dehydrogenase [NAD(+)], cytoplasmic (Gpd1, P13707); Glycerol-3-phosphate dehydrogenase [NAD(+)], cytoplasmic (Gpd1, Q5DTS5); 1-Acyl-sn-glycerol-3-phosphate acyltransferase epsilon (Agpat5, Q9D1E8); 1-acyl-sn-glycerol-3-phosphate acyltransferase epsilon (Agpat5, Q8CGN6); Phosphatidate cytidylyltransferase 2 (Cds2, Q99L43); Phosphatidate cytidylyltransferase 2 (Cds2, Q6NSU1); CDP-diacylglycerol--glycerol-3-phosphate 3-phosphatidyltransferase, mitochondrial (Pgs1, Q8BHF7); CDP-diacylglycerol--glycerol-3-phosphate 3-phosphatidyltransferase, mitochondrial (Pgs1, Q8R4R7); Phosphatidylglycerophosphatase and protein-tyrosine phosphatase 1 (Ptpmt1, Q66GT5); Phosphatidylglycerophosphatase and protein-tyrosine phosphatase 1 (Ptpmt1, Q9D622); Glycerol-3-phosphate acyltransferase; Cardiolipin synthase

Genes in the diagram
Gpam, Crls1

Metabolites
Coenzyme A; Cytidine monophosphate; Cytidine triphosphate; Dihydroxyacetone phosphate; Glycerol 3-phosphate; Hydrogen Ion; Isododecanoyl-CoA; LysoPA(8:0/0:0); NAD; NADH; Octanoyl-CoA; PA(8:0/i-12:0); PG(16:0/16:0); Phosphate; Pyrophosphate; Water

Description
Cardiolipin (CL) is an important component of the inner mitochondrial membrane where it constitutes about 20% of the total lipid composition. It is essential for the optimal function of numerous enzymes that are involved in mitochondrial energy metabolism (Wikipedia). Cardiolipin biosynthesis occurs mainly in the mitochondria, but there also exists an alternative synthesis route for CDP-diacylglycerol that takes place in the endoplasmic reticulum. This second route may supplement this pathway. All membrane-localized enzymes are coloured dark green in the image. First, dihydroxyacetone phosphate (or glycerone phosphate) from glycolysis is used by the cytosolic enzyme glycerol-3-phosphate dehydrogenase [NAD(+)] to synthesize sn-glycerol 3-phosphate. Second, the mitochondrial outer membrane enzyme glycerol-3-phosphate acyltransferase esterifies an acyl-group to the sn-1 position of sn-glycerol 3-phosphate to form 1-acyl-sn-glycerol 3-phosphate (lysophosphatidic acid or LPA). Third, the enzyme 1-acyl-sn-glycerol-3-phosphate acyltransferase converts LPA into phosphatidic acid (PA or 1,2-diacyl-sn-glycerol 3-phosphate) by esterifying an acyl-group to the sn-2 position of the glycerol backbone. PA is then transferred to the inner mitochondrial membrane to continue cardiolipin synthesis. Fourth, magnesium-dependent phosphatidate cytidylyltransferase catalyzes the conversion of PA into CDP-diacylglycerol. Fifth, CDP-diacylglycerol--glycerol-3-phosphate 3-phosphatidyltransferase synthesizes phosphatidylglycerophosphate (PGP). Sixth, phosphatidylglycerophosphatase and protein-tyrosine phosphatase dephosphorylates PGP to form phosphatidylglycerol (PG). Last, cardiolipin synthase catalyzes the synthesis of cardiolipin by transferring a phosphatidyl group from a second CDP-diacylglycerol to PG. It requires a divalent metal cation cofactor.

References
PMID 3027100, PMID 3755721, PMID 3015943, PMID 1721057, PMID 16682971, PMID 16141072